# Citrate cycle (TCA cycle) - Aeromonas salmonicida O23A
KEGG pathway aeo00020
Organism: Aeromonas salmonicida O23A (Prokaryotes > Bacteria > other Gammaproteobacteria > Aeromonas)
Projected from a reference pathway through KEGG orthologs, so not all of it need apply to this organism.
Class: Metabolism > Carbohydrate metabolism

## Citrate cycle (TCA cycle, Krebs cycle) (module M00009, complete in this genome)
1. Acetyl-CoA + Oxaloacetate <=> Citrate. Citrate + CoA <=> Acetyl-CoA + H2O + Oxaloacetate (R00351, EC 2.3.3.1, 2.3.3.5). Catalysed by citrate synthase: O23A_p1648; 2-methylcitrate synthase: O23A_p1420.
2. Citrate <=> Isocitrate. Citrate <=> cis-Aconitate + H2O (R01325, EC 4.2.1.3). Catalysed by aconitate hydratase 2 / 2-methylisocitrate dehydratase: O23A_p3205. Then: Isocitrate <=> cis-Aconitate + H2O (R01900, EC 4.2.1.3). Catalysed by aconitate hydratase 2 / 2-methylisocitrate dehydratase: O23A_p3205. Alternatively: Citrate <=> Isocitrate (R01324, EC 4.2.1.3). Catalysed by aconitate hydratase 2 / 2-methylisocitrate dehydratase: O23A_p3205.
3. Isocitrate => 2-Oxoglutarate. Isocitrate + NADP+ <=> Oxalosuccinate + NADPH + H+ (R01899, EC 1.1.1.42). Catalysed by isocitrate dehydrogenase: O23A_p2212. Then: Oxalosuccinate <=> 2-Oxoglutarate + CO2 (R00268, EC 1.1.1.42). Catalysed by isocitrate dehydrogenase: O23A_p2212. Alternatively: Isocitrate + NADP+ <=> 2-Oxoglutarate + CO2 + NADPH + H+ (R00267, EC 1.1.1.42). Catalysed by isocitrate dehydrogenase: O23A_p2212. Alternatively: Isocitrate + NAD+ <=> 2-Oxoglutarate + CO2 + NADH + H+ (R00709, EC 1.1.1.41). Catalysed by isocitrate dehydrogenase (NAD+): O23A_p2469.
4. 2-Oxoglutarate + Enzyme N6-(lipoyl)lysine => [Dihydrolipoyllysine-residue succinyltransferase] S-succinyldihydrolipoyllysine. 2-Oxoglutarate + Thiamin diphosphate <=> 3-Carboxy-1-hydroxypropyl-ThPP + CO2 (R00621, EC 1.2.4.2). Catalysed by 2-oxoglutarate dehydrogenase E1 component: O23A_p1642. Then: 3-Carboxy-1-hydroxypropyl-ThPP + Enzyme N6-(lipoyl)lysine <=> [Dihydrolipoyllysine-residue succinyltransferase] S-succinyldihydrolipoyllysine + Thiamin diphosphate (R03316, EC 1.2.4.2). Catalysed by 2-oxoglutarate dehydrogenase E1 component: O23A_p1642. Alternatively: 2-Oxoglutarate + Enzyme N6-(lipoyl)lysine <=> [Dihydrolipoyllysine-residue succinyltransferase] S-succinyldihydrolipoyllysine + CO2 (R01700, EC 1.2.4.2). Catalysed by 2-oxoglutarate dehydrogenase E1 component: O23A_p1642.
5. [Dihydrolipoyllysine-residue succinyltransferase] S-succinyldihydrolipoyllysine <=> Succinyl-CoA + Enzyme N6-(dihydrolipoyl)lysine. Succinyl-CoA + Enzyme N6-(dihydrolipoyl)lysine <=> CoA + [Dihydrolipoyllysine-residue succinyltransferase] S-succinyldihydrolipoyllysine (R02570, EC 2.3.1.61). Catalysed by 2-oxoglutarate dehydrogenase E2 component (dihydrolipoamide succinyltransferase): O23A_p1641.
6. Enzyme N6-(dihydrolipoyl)lysine <=> Enzyme N6-(lipoyl)lysine. Enzyme N6-(dihydrolipoyl)lysine + NAD+ <=> Enzyme N6-(lipoyl)lysine + NADH + H+ (R07618, EC 1.8.1.4). Catalysed by dihydrolipoyl dehydrogenase: O23A_p3211.
7. Succinyl-CoA <=> Succinate. ATP + Succinate + CoA <=> ADP + Orthophosphate + Succinyl-CoA (R00405, EC 6.2.1.5). Catalysed by succinyl-CoA synthetase alpha subunit: O23A_p1639; succinyl-CoA synthetase beta subunit: O23A_p1640.
8. Succinate <=> Fumarate. Quinone + Succinate <=> Hydroquinone + Fumarate (R02164, EC 1.3.5.1). Catalysed by succinate dehydrogenase flavoprotein subunit: O23A_p1644; succinate dehydrogenase iron-sulfur subunit: O23A_p1643; succinate dehydrogenase cytochrome b subunit: O23A_p1646; succinate dehydrogenase membrane anchor subunit: O23A_p1645; succinate dehydrogenase flavoprotein subunit: O23A_p0276; succinate dehydrogenase iron-sulfur subunit: O23A_p0275; succinate dehydrogenase subunit C: O23A_p0274; succinate dehydrogenase subunit D: O23A_p0273.
9. Fumarate <=> (S)-Malate. (S)-Malate <=> Fumarate + H2O (R01082, EC 4.2.1.2). Catalysed by fumarate hydratase, class I: O23A_p1577; fumarate hydratase, class II: O23A_p0193.
10. (S)-Malate <=> Oxaloacetate. (S)-Malate + NAD+ <=> Oxaloacetate + NADH + H+ (R00342, EC 1.1.1.37). Catalysed by malate dehydrogenase: O23A_p2982.

## Pyruvate oxidation, pyruvate => acetyl-CoA (module M00307, complete in this genome)
1. Pyruvate + Thiamin diphosphate => 2-(alpha-Hydroxyethyl)thiamine diphosphate. Pyruvate + Thiamin diphosphate <=> 2-(alpha-Hydroxyethyl)thiamine diphosphate + CO2 (R00014, EC 1.2.4.1). Catalysed by pyruvate dehydrogenase E1 component: O23A_p3213.
2. 2-(alpha-Hydroxyethyl)thiamine diphosphate + Enzyme N6-(lipoyl)lysine <=> [Dihydrolipoyllysine-residue acetyltransferase] S-acetyldihydrolipoyllysine + Thiamin diphosphate (R03270, EC 1.2.4.1). Catalysed by pyruvate dehydrogenase E1 component: O23A_p3213.
3. [Dihydrolipoyllysine-residue acetyltransferase] S-acetyldihydrolipoyllysine <=> Acetyl-CoA + Enzyme N6-(dihydrolipoyl)lysine. Acetyl-CoA + Enzyme N6-(dihydrolipoyl)lysine <=> CoA + [Dihydrolipoyllysine-residue acetyltransferase] S-acetyldihydrolipoyllysine (R02569, EC 2.3.1.12). Catalysed by pyruvate dehydrogenase E2 component (dihydrolipoyllysine-residue acetyltransferase): O23A_p3212.
- Alternative to steps 1-3: Pyruvate => Acetyl-CoA. Pyruvate + CoA + NAD+ <=> Acetyl-CoA + CO2 + NADH + H+ (R00209, EC 1.2.1.104). Catalysed by pyruvate dehydrogenase E1 component: O23A_p3213; dihydrolipoyl dehydrogenase: O23A_p3211; pyruvate dehydrogenase E2 component (dihydrolipoyllysine-residue acetyltransferase): O23A_p3212. Alternatively: 2 Reduced ferredoxin + Acetyl-CoA + CO2 + 2 H+ <=> 2 Oxidized ferredoxin + Pyruvate + CoA (R01196, EC 1.2.7.1). Catalysed by pyruvate-ferredoxin/flavodoxin oxidoreductase: O23A_p0313, O23A_p2076. Alternatively: Pyruvate + CoA + Oxidized flavodoxin <=> Acetyl-CoA + CO2 + Reduced flavodoxin (R10866, EC 1.2.8.1). Catalysed by pyruvate-ferredoxin/flavodoxin oxidoreductase: O23A_p0313, O23A_p2076.
4. Enzyme N6-(dihydrolipoyl)lysine <=> Enzyme N6-(lipoyl)lysine. Reaction R07618 (O23A_p3211), as in step 6 of module M00009.

## Further reactions
- Oxaloacetate => Phosphoenolpyruvate. ATP + Oxaloacetate <=> ADP + Phosphoenolpyruvate + CO2 (R00341, EC 4.1.1.49). Catalysed by phosphoenolpyruvate carboxykinase (ATP): O23A_p4232.

## Modules complete in this genome
- Citrate cycle, first carbon oxidation, oxaloacetate => 2-oxoglutarate (M00010)
- Citrate cycle, second carbon oxidation, 2-oxoglutarate => oxaloacetate (M00011)
- Gluconeogenesis, oxaloacetate => fructose-6P (M00003)
- Citrate cycle (TCA cycle, Krebs cycle) (M00009)
- Pyruvate oxidation, pyruvate => acetyl-CoA (M00307)
- Methylcitrate cycle (M00982)
